PHAs Metabolism in an organism or community that the file does not name
Subsystem of C1M14 (sirno/niche_expansion_data), a genome-scale metabolic model of an organism or community that the file does not name. It holds 14 reactions and 1 gene.
The model file names no subsystems; reactions are grouped by the subsystem or pathway that their identifiers have in BiGG, VMH, KEGG or MetaCyc, so a group may be only a fragment of its pathway.

- CoA + C10:0-Medium-chain length Polyhydroxyalkanoate. -> (R)-Hydroxydecanoyl-CoA + Medium-chain length Polyhydroxyalkanoate growing. in the cytosol. DPHAPC100, no gene assigned.
- (R)-Hydroxydecanoyl-CoA + Medium-chain length Polyhydroxyalkanoate growing. -> CoA + C10:0-Medium-chain length Polyhydroxyalkanoate. in the cytosol. PHAPC100, encoded by SEED_fig_6666666_289154_peg_2319.
- (R)-3-Hydroxydodecanoyl-CoA + Medium-chain length Polyhydroxyalkanoate growing. -> CoA + C12:0-Medium-chain length Polyhydroxyalkanoate. in the cytosol. PHAPC120, encoded by SEED_fig_6666666_289154_peg_2319.
- CoA + C12:0-Medium-chain length Polyhydroxyalkanoate. -> (R)-3-Hydroxydodecanoyl-CoA + Medium-chain length Polyhydroxyalkanoate growing. in the cytosol. DPHAPC120, no gene assigned.
- (R)-Hydroxydodecanoyl-5-en-CoA + Medium-chain length Polyhydroxyalkanoate growing. -> CoA + C12:1-Medium-chain length Polyhydroxyalkanoate. in the cytosol. PHAPC121, encoded by SEED_fig_6666666_289154_peg_2319.
- CoA + C12:1-Medium-chain length Polyhydroxyalkanoate. -> (R)-Hydroxydodecanoyl-5-en-CoA + Medium-chain length Polyhydroxyalkanoate growing. in the cytosol. DPHAPC121, no gene assigned.
- (R)-3-hydroxytetradecanoyl-coa + Medium-chain length Polyhydroxyalkanoate growing. -> CoA + C14:0-Medium-chain length Polyhydroxyalkanoate. in the cytosol. PHAPC140, encoded by SEED_fig_6666666_289154_peg_2319.
- CoA + C14:0-Medium-chain length Polyhydroxyalkanoate. -> (R)-3-hydroxytetradecanoyl-coa + Medium-chain length Polyhydroxyalkanoate growing. in the cytosol. DPHAPC140, no gene assigned.
- (R)-3-hydroxy-cis-myristol-7-eoyl-CoA + Medium-chain length Polyhydroxyalkanoate growing. -> CoA + C14:1-Medium-chain length Polyhydroxyalkanoate. in the cytosol. PHAPC141, encoded by SEED_fig_6666666_289154_peg_2319.
- CoA + C14:1-Medium-chain length Polyhydroxyalkanoate. -> (R)-3-hydroxy-cis-myristol-7-eoyl-CoA + Medium-chain length Polyhydroxyalkanoate growing. in the cytosol. DPHAPC141, no gene assigned.
- (R)-Hydroxyhexanoyl-CoA + Medium-chain length Polyhydroxyalkanoate growing. -> CoA + C6:0-Medium-chain length Polyhydroxyalkanoate in the cytosol. PHAPC60, encoded by SEED_fig_6666666_289154_peg_2319.
- CoA + C6:0-Medium-chain length Polyhydroxyalkanoate -> (R)-Hydroxyhexanoyl-CoA + Medium-chain length Polyhydroxyalkanoate growing. in the cytosol. DPHAPC60, no gene assigned.
- (R)-Hydroxyoctanoyl-CoA + Medium-chain length Polyhydroxyalkanoate growing. -> CoA + C8:0-Medium-chain length Polyhydroxyalkanoate. in the cytosol. PHAPC80, encoded by SEED_fig_6666666_289154_peg_2319.
- CoA + C8:0-Medium-chain length Polyhydroxyalkanoate. -> (R)-Hydroxyoctanoyl-CoA + Medium-chain length Polyhydroxyalkanoate growing. in the cytosol. DPHAPC80, no gene assigned.